Cardiolipin Biosynthesis CL(13:0/14:0/22:0/23:0) (SMP0225653)

Organism: Homo sapiens
Category: Metabolite Pathway / Metabolic

Description
Cardiolipin (CL) is an important component of the inner mitochondrial membrane where it constitutes about 20% of the total lipid composition. It is essential for the optimal function of numerous enzymes that are involved in mitochondrial energy metabolism (Wikipedia). Cardiolipin biosynthesis occurs mainly in the mitochondria, but there also exists an alternative synthesis route for CDP-diacylglycerol that takes place in the endoplasmic reticulum. This second route may supplement this pathway. All membrane-localized enzymes are coloured dark green in the image. First, dihydroxyacetone phosphate (or glycerone phosphate) from glycolysis is used by the cytosolic enzyme glycerol-3-phosphate dehydrogenase [NAD(+)] to synthesize sn-glycerol 3-phosphate. Second, the mitochondrial outer membrane enzyme glycerol-3-phosphate acyltransferase esterifies an acyl-group to the sn-1 position of sn-glycerol 3-phosphate to form 1-acyl-sn-glycerol 3-phosphate (lysophosphatidic acid or LPA). Third, the enzyme 1-acyl-sn-glycerol-3-phosphate acyltransferase converts LPA into phosphatidic acid (PA or 1,2-diacyl-sn-glycerol 3-phosphate) by esterifying an acyl-group to the sn-2 position of the glycerol backbone. PA is then transferred to the inner mitochondrial membrane to continue cardiolipin synthesis. Fourth, magnesium-dependent phosphatidate cytidylyltransferase catalyzes the conversion of PA into CDP-diacylglycerol. Fifth, CDP-diacylglycerol--glycerol-3-phosphate 3-phosphatidyltransferase synthesizes phosphatidylglycerophosphate (PGP). Sixth, phosphatidylglycerophosphatase and protein-tyrosine phosphatase dephosphorylates PGP to form phosphatidylglycerol (PG). Last, cardiolipin synthase catalyzes the synthesis of cardiolipin by transferring a phosphatidyl group from a second CDP-diacylglycerol to PG. It requires a divalent metal cation cofactor.

References
PMID 16678169, PMID 21173190, PMID 22409430, PMID 18238778, PMID 16460752, PMID 24549054, PMID 7772607, PMID 14702039, PMID 17974005